Cardiolipin Biosynthesis CL(i-15:0/a-17:0/20:0/22:0) (SMP0422311, PW435636)

Organism: Mus musculus
Category: Metabolite Pathway / Metabolic
Propagated by homology from PW374822

Description
Cardiolipin (CL) is an important component of the inner mitochondrial membrane where it constitutes about 20% of the total lipid composition. It is essential for the optimal function of numerous enzymes that are involved in mitochondrial energy metabolism (Wikipedia). Cardiolipin biosynthesis occurs mainly in the mitochondria, but there also exists an alternative synthesis route for CDP-diacylglycerol that takes place in the endoplasmic reticulum. This second route may supplement this pathway. All membrane-localized enzymes are coloured dark green in the image. First, dihydroxyacetone phosphate (or glycerone phosphate) from glycolysis is used by the cytosolic enzyme glycerol-3-phosphate dehydrogenase [NAD(+)] to synthesize sn-glycerol 3-phosphate. Second, the mitochondrial outer membrane enzyme glycerol-3-phosphate acyltransferase esterifies an acyl-group to the sn-1 position of sn-glycerol 3-phosphate to form 1-acyl-sn-glycerol 3-phosphate (lysophosphatidic acid or LPA). Third, the enzyme 1-acyl-sn-glycerol-3-phosphate acyltransferase converts LPA into phosphatidic acid (PA or 1,2-diacyl-sn-glycerol 3-phosphate) by esterifying an acyl-group to the sn-2 position of the glycerol backbone. PA is then transferred to the inner mitochondrial membrane to continue cardiolipin synthesis. Fourth, magnesium-dependent phosphatidate cytidylyltransferase catalyzes the conversion of PA into CDP-diacylglycerol. Fifth, CDP-diacylglycerol--glycerol-3-phosphate 3-phosphatidyltransferase synthesizes phosphatidylglycerophosphate (PGP). Sixth, phosphatidylglycerophosphatase and protein-tyrosine phosphatase dephosphorylates PGP to form phosphatidylglycerol (PG). Last, cardiolipin synthase catalyzes the synthesis of cardiolipin by transferring a phosphatidyl group from a second CDP-diacylglycerol to PG. It requires a divalent metal cation cofactor.

Reactions among these elements
1. Dihydroxyacetone phosphate + NADH => Glycerol 3-phosphate + NAD; enzyme: Glycerol-3-phosphate dehydrogenase [NAD(+)], cytoplasmic (Gpd1)
2. Isopentadecanoyl-CoA + Glycerol 3-phosphate => Coenzyme A + LysoPA(i-15:0/0:0); enzyme: Glycerol-3-phosphate acyltransferase

Proteins
Glycerol-3-phosphate dehydrogenase [NAD(+)], cytoplasmic (Gpd1, P13707); Glycerol-3-phosphate dehydrogenase [NAD(+)], cytoplasmic (Gpd1, Q5DTS5); 1-Acyl-sn-glycerol-3-phosphate acyltransferase epsilon (Agpat5, Q9D1E8); 1-acyl-sn-glycerol-3-phosphate acyltransferase epsilon (Agpat5, Q8CGN6); Phosphatidate cytidylyltransferase 2 (Cds2, Q99L43); Phosphatidate cytidylyltransferase 2 (Cds2, Q6NSU1); CDP-diacylglycerol--glycerol-3-phosphate 3-phosphatidyltransferase, mitochondrial (Pgs1, Q8BHF7); CDP-diacylglycerol--glycerol-3-phosphate 3-phosphatidyltransferase, mitochondrial (Pgs1, Q8R4R7); Phosphatidylglycerophosphatase and protein-tyrosine phosphatase 1 (Ptpmt1, Q66GT5); Phosphatidylglycerophosphatase and protein-tyrosine phosphatase 1 (Ptpmt1, Q9D622); Glycerol-3-phosphate acyltransferase; Cardiolipin synthase

Genes in the diagram
Gpam, Crls1

Metabolites
Anteisoheptadecanoyl-CoA; CDP-DG(20:0/22:0); CDP-DG(i-15:0/a-17:0); Coenzyme A; Cytidine monophosphate; Cytidine triphosphate; Dihydroxyacetone phosphate; Glycerol 3-phosphate; Hydrogen Ion; Isopentadecanoyl-CoA; LysoPA(i-15:0/0:0); NAD; NADH; PG(16:0/16:0); Phosphate; Pyrophosphate; Water

References
PMID 3027100, PMID 3755721, PMID 3015943, PMID 1721057, PMID 16682971, PMID 16141072